Cardiolipin Biosynthesis CL(i-14:0/i-15:0/i-15:0/a-17:0)[rac] (PW450256)

Organism: Homo sapiens
Category: Metabolic

Description:
Cardiolipin (CL) is an important component of the inner mitochondrial membrane where it constitutes about 20% of the total lipid composition. It is essential for the optimal function of numerous enzymes that are involved in mitochondrial energy metabolism (Wikipedia). Cardiolipin biosynthesis occurs mainly in the mitochondria, but there also exists an alternative synthesis route for CDP-diacylglycerol that takes place in the endoplasmic reticulum. This second route may supplement this pathway. All membrane-localized enzymes are coloured dark green in the image. First, dihydroxyacetone phosphate (or glycerone phosphate) from glycolysis is used by the cytosolic enzyme glycerol-3-phosphate dehydrogenase [NAD(+)] to synthesize sn-glycerol 3-phosphate. Second, the mitochondrial outer membrane enzyme glycerol-3-phosphate acyltransferase esterifies an acyl-group to the sn-1 position of sn-glycerol 3-phosphate to form 1-acyl-sn-glycerol 3-phosphate (lysophosphatidic acid or LPA). Third, the enzyme 1-acyl-sn-glycerol-3-phosphate acyltransferase converts LPA into phosphatidic acid (PA or 1,2-diacyl-sn-glycerol 3-phosphate) by esterifying an acyl-group to the sn-2 position of the glycerol backbone. PA is then transferred to the inner mitochondrial membrane to continue cardiolipin synthesis. Fourth, magnesium-dependent phosphatidate cytidylyltransferase catalyzes the conversion of PA into CDP-diacylglycerol. Fifth, CDP-diacylglycerol--glycerol-3-phosphate 3-phosphatidyltransferase synthesizes phosphatidylglycerophosphate (PGP). Sixth, phosphatidylglycerophosphatase and protein-tyrosine phosphatase dephosphorylates PGP to form phosphatidylglycerol (PG). Last, cardiolipin synthase catalyzes the synthesis of cardiolipin by transferring a phosphatidyl group from a second CDP-diacylglycerol to PG. It requires a divalent metal cation cofactor.

Reactions among these elements:
1. Dihydroxyacetone phosphate + NADH => Glycerol 3-phosphate + NAD; catalyst: Glycerol-3-phosphate dehydrogenase [NAD(+)], cytoplasmic (GPD1)
2. Isotetradecanoyl-CoA + Glycerol 3-phosphate => Coenzyme A + LysoPA(i-14:0/0:0); catalyst: Glycerol-3-phosphate acyltransferase (GPAM)
3. LysoPA(i-14:0/0:0) + Isopentadecanoyl-CoA => PA(i-14:0/i-15:0) + Coenzyme A; catalyst: 1-Acyl-sn-glycerol-3-phosphate acyltransferase epsilon (AGPAT5)
4. Cytidine triphosphate + PA(i-14:0/i-15:0) => Pyrophosphate + CDP-DG(i-14:0/i-15:0); catalyst: Phosphatidate cytidylyltransferase 2 (CDS2)
5. CDP-DG(i-14:0/i-15:0) + Glycerol 3-phosphate => PGP(i-14:0/i-15:0) + Cytidine monophosphate; catalyst: CDP-diacylglycerol--glycerol-3-phosphate 3-phosphatidyltransferase, mitochondrial (PGS1)

Proteins:
Glycerol-3-phosphate dehydrogenase [NAD(+)], cytoplasmic (GPD1, P21695); 1-Acyl-sn-glycerol-3-phosphate acyltransferase epsilon (AGPAT5, Q9NUQ2); Phosphatidate cytidylyltransferase 2 (CDS2, O95674); CDP-diacylglycerol--glycerol-3-phosphate 3-phosphatidyltransferase, mitochondrial (PGS1, Q32NB8); Phosphatidylglycerophosphatase and protein-tyrosine phosphatase 1 (PTPMT1, Q8WUK0); Cardiolipin synthase (CRLS1, Q9UJA2); Glycerol-3-phosphate acyltransferase

Genes in the diagram:
GPAM

Metabolites:
CDP-DG(i-14:0/i-15:0); CDP-DG(i-15:0/a-17:0); Coenzyme A; Cytidine monophosphate; Cytidine triphosphate; Dihydroxyacetone phosphate; Glycerol 3-phosphate; Hydrogen Ion; Isopentadecanoyl-CoA; Isotetradecanoyl-CoA; LysoPA(i-14:0/0:0); NAD; NADH; PA(i-14:0/i-15:0); PG(16:0/16:0); PGP(i-14:0/i-15:0); Phosphate; Pyrophosphate; Water

References:
PMID 16678169, PMID 21173190, PMID 22409430, PMID 16460752